One subsystem of AGORA2 Helicobacter pylori R037c, a genome-scale metabolic model of Helicobacter pylori R037c, version 2.01: 18 reactions and 9 genes.
Reactions are grouped by the subsystem they have in other AGORA2 strains.

1. alcophosphamide:NAD+ oxidoreductase
   Aldophosphamide + H+ + NADH ⇌ Alcophosphamide + NAD+  (cytoplasm)
   Genes: OUK_RS08615

2. 2-carboxybenzaldehyde dehydrogenase
   H2O + NAD+ + o-Formylbenzoic acid ⇌ 2 H+ + NADH + Phthalate  (cytoplasm)
   Genes: OUK_RS09055 or WP_000860943.1

3. cis-3-Chloro-2-propene-1-ol:NAD+ oxidoreductase
   cis-3-Chloro-2-propene-1-ol + NAD+ ⇌ cis-3-Chloroallyl aldehyde + H+ + NADH  (cytoplasm)
   Genes: OUK_RS08615

4. 5-deoxy-5-fluorocytidine aminohydrolase
   5-Deoxy-5-fluorocytidine + H2O + H+ ⇌ 5-Deoxy-5-fluorouridine + Ammonium  (cytoplasm)
   Genes: OUK_RS06230

5. formaldehyde:NAD+ oxidoreductase (mycothiol-formylating)
   formaldehyde + Mycothiol + NAD+ ⇌ H+ + NADH + S-Formylmycothiol  (cytoplasm)
   Genes: OUK_RS09055 or WP_000860943.1

6. ATP:guanidinoethyyl-methyl-phosphate phosphotransferase
   ATP + Guanidinoethyl methyl phosphate ⇌ ADP + H+ + N-Phosphoguanidinoethyl methyl phosphate  (cytoplasm)
   Genes: OUK_RS05525

7. Trichloroethanol:NAD+ Oxidoreductase, EC 1.1.1.1
   Chloral Hydrate + H+ + NADH → Trichloroethanol + H2O + NAD+  (cytoplasm)
   Genes: OUK_RS08615

8. 4-Hydroxymethylsalicylaldehyde: NAD+ Oxidoreductase
   2-Hydroxy-4-hydroxymethyl-benzaldehyde + H2O + NAD+ ⇌ 4-Hydroxymethylsalicylate + 2 H+ + NADH  (cytoplasm)
   Genes: WP_000860943.1 or OUK_RS09055

9. 1-Hydroxy-2-naphthaldehyde: NAD+ Oxidoreductase
   1-Hydroxy-2-naphthaldehyde + H2O + NAD+ ⇌ 1-Hydroxy-2-naphthoate + 2 H+ + NADH  (cytoplasm)
   Genes: OUK_RS09055 or WP_000860943.1

10. 4-hydroxy-5-phenyltetrahydro-1,3-oxazin-2-one:NAD+ oxidoreductase
   4-Hydroxy-5-phenyltetrahydro-1,3-oxazin-2-one + NAD+ ⇌ 5-Phenyl-1,3-oxazinane-2,4-dione + H+ + NADH  (cytoplasm)
   Genes: OUK_RS08615

11. ATP:5-methyldeoxycytidine-5-phosphate phosphotransferase
   ATP + Deoxy-5-methylcytidylate ⇌ 5-Methyldeoxycytidine diphosphate + ADP  (cytoplasm)
   Genes: WP_001148049.1

12. 3-Methylsalicylaldehyde: NAD+ Oxidoreductase
   H2O + 2-Hydroxy-3-methylbenzaldehyde + NAD+ ⇌ 3-Methylsalicylate + 2 H+ + NADH  (cytoplasm)
   Genes: WP_000860943.1 or OUK_RS09055

13. 1-Naphthaldehyde: NAD+ Oxidoreductase
   1-Naphthaldehyde + H2O + NAD+ ⇌ alpha-Naphthoic acid + 2 H+ + NADH  (cytoplasm)
   Genes: WP_000860943.1 or OUK_RS09055

14. 2-Naphthaldehyde: NAD+ Oxidoreductase
   2-Naphthaldehyde + H2O + NAD+ ⇌ beta-Naphthoic acid + 2 H+ + NADH  (cytoplasm)
   Genes: OUK_RS09055 or WP_000860943.1

15. 2-phenyl-1,3-propanediol monocarbamate:NAD+ oxidoreductase
   2-Phenyl-1,3-propanediol monocarbamate + NAD+ ⇌ 3-Carbamoyl-2-phenylpropionaldehyde + H+ + NADH  (cytoplasm)
   Genes: OUK_RS08615

16. trans-3-Chloro-2-propene-1-ol:NAD+ oxidoreductase
   NAD+ + trans-3-Chloro-2-propene-1-ol ⇌ H+ + NADH + trans-3-Chloroallyl aldehyde  (cytoplasm)
   Genes: OUK_RS08615

17. 6-thioinosine 5-monophosphate:NAD+ oxidoreductase
   6-Thioinosine 5-monophosphate + H2O + NAD+ ⇌ 6-Thioxanthine 5-monophosphate + H+ + NADH  (cytoplasm)
   Genes: WP_001221702.1

18. ATP:viomycin O-phosphotransferase
   ATP + Viomycin ⇌ ADP + H+ + O-Phosphoviomycin  (cytoplasm)
   Genes: OUK_RS06810 or WP_001279215.1

Genes: OUK_RS08615, OUK_RS09055, WP_000860943.1, OUK_RS06230, OUK_RS05525, WP_001148049.1, WP_001221702.1, OUK_RS06810, WP_001279215.1

Subsystem: Xenobiotics metabolism